Cardiolipin Biosynthesis CL(16:0/22:0/22:0/22:1(13Z)) (SMP0098676, PW099699)

Organism: Drosophila melanogaster
Category: Metabolite Pathway / Metabolic

Summary:
Cardiolipin (CL) is an important component of the inner mitochondrial membrane where it constitutes about 20% of the total lipid composition. It is essential for the optimal function of numerous enzymes that are involved in mitochondrial energy metabolism (Wikipedia). Cardiolipin biosynthesis occurs mainly in the mitochondria, but there also exists an alternative synthesis route for CDP-diacylglycerol that takes place in the endoplasmic reticulum. This second route may supplement this pathway. All membrane-localized enzymes are coloured dark green in the image. First, dihydroxyacetone phosphate (or glycerone phosphate) from glycolysis is used by the cytosolic enzyme glycerol-3-phosphate dehydrogenase [NAD(+)] to synthesize sn-glycerol 3-phosphate. Second, the mitochondrial outer membrane enzyme glycerol-3-phosphate acyltransferase esterifies an acyl-group to the sn-1 position of sn-glycerol 3-phosphate to form 1-acyl-sn-glycerol 3-phosphate (lysophosphatidic acid or LPA). Third, the enzyme 1-acyl-sn-glycerol-3-phosphate acyltransferase converts LPA into phosphatidic acid (PA or 1,2-diacyl-sn-glycerol 3-phosphate) by esterifying an acyl-group to the sn-2 position of the glycerol backbone. PA is then transferred to the inner mitochondrial membrane to continue cardiolipin synthesis. Fourth, magnesium-dependent phosphatidate cytidylyltransferase catalyzes the conversion of PA into CDP-diacylglycerol. Fifth, CDP-diacylglycerol--glycerol-3-phosphate 3-phosphatidyltransferase synthesizes phosphatidylglycerophosphate (PGP). Sixth, phosphatidylglycerophosphatase and protein-tyrosine phosphatase dephosphorylates PGP to form phosphatidylglycerol (PG). Last, cardiolipin synthase catalyzes the synthesis of cardiolipin by transferring a phosphatidyl group from a second CDP-diacylglycerol to PG. It requires a divalent metal cation cofactor.

Proteins:
Phosphatidate cytidylyltransferase (CdsA-RA, B6IDT4); BcDNA.GH07066 (mino, Q9Y137); 1-acyl-sn-glycerol-3-phosphate acyltransferase (Agpat1, Q9VYJ4); Glycerol-3-phosphate dehydrogenase [NAD(+)], cytoplasmic (Gpdh, Q9VML0); CDP-diacylglycerol--glycerol-3-phosphate 3-phosphatidyltransferase (PL D, Q9VE36); Phosphatidylglycerophosphatase and protein-tyrosine phosphatase 1 (PTPMT1, Q9VCI6); Probable cardiolipin synthase (CMP-forming) (CLS, Q9VBN4)

Metabolites:
CDP-DG(16:0/22:0); CDP-DG(22:0/22:1(13Z)); CL(16:0/22:0/22:0/22:1(13Z)); Coenzyme A; Cytidine monophosphate; Cytidine triphosphate; Dihydroxyacetone phosphate; Docosanoyl-CoA; Glycerol 3-phosphate; Hydrogen Ion; LPA(16:0/0:0); NAD; NADH; PA(16:0/22:0); PG(16:0/22:0); PGP(16:0/22:0); Palmityl-CoA; Phosphate; Pyrophosphate; Water

Steps:
1. NADH + Dihydroxyacetone phosphate + Hydrogen Ion => NAD + Glycerol 3-phosphate; catalysed by Glycerol-3-phosphate dehydrogenase [NAD(+)], cytoplasmic (Gpdh)
2. Palmityl-CoA + Glycerol 3-phosphate => Coenzyme A + LPA(16:0/0:0); catalysed by BcDNA.GH07066 (mino)
3. Docosanoyl-CoA + LPA(16:0/0:0) => Coenzyme A + PA(16:0/22:0); catalysed by 1-acyl-sn-glycerol-3-phosphate acyltransferase (Agpat1)
4. Transport: PA(16:0/22:0) [Mitochondrial Outer Membrane] => PA(16:0/22:0) [Mitochondrial Inner Membrane]
5. Cytidine triphosphate + PA(16:0/22:0) => CDP-DG(16:0/22:0) + Pyrophosphate; catalysed by Phosphatidate cytidylyltransferase (CdsA-RA); EC 2.7.7.41
6. CDP-DG(16:0/22:0) + Glycerol 3-phosphate => Cytidine monophosphate + PGP(16:0/22:0); catalysed by CDP-diacylglycerol--glycerol-3-phosphate 3-phosphatidyltransferase (PL D); EC 2.7.8.5
7. Water + PGP(16:0/22:0) => PG(16:0/22:0) + Phosphate; catalysed by Phosphatidylglycerophosphatase and protein-tyrosine phosphatase 1 (PTPMT1)
8. PG(16:0/22:0) + CDP-DG(22:0/22:1(13Z)) => Cytidine monophosphate + CL(16:0/22:0/22:0/22:1(13Z)); catalysed by Probable cardiolipin synthase (CMP-forming) (CLS)

Linked pathways:
Glycolysis via Dihydroxyacetone phosphate

References:
PMID 21676256, PMID 22409430, PMID 21985965, PMID 10731132, PMID 12537568, PMID 12537572